D-Amino acid metabolism - Delftia sp. UGAL515B_04
KEGG pathway delu00470
Organism: Delftia sp. UGAL515B_04 (Prokaryotes > Bacteria > Betaproteobacteria > Delftia)
Genes are placed on KEGG's reference pathway by orthology. The organism may not use every step.
Only part of this genome's gene assignments is listed here.
Class: Metabolism > Metabolism of other amino acids

Reactions:
* LL-2,6-Diaminoheptanedioate <=> meso-2,6-Diaminoheptanedioate (R02735, EC 5.1.1.7). Catalysed by diaminopimelate epimerase: dapF (OK021_00910).
